Lactobacillus plantarum strain FlyG7.1.6 (Tjmoutinho/Lactobacillus): Drug metabolism - cytochrome P450
Organism: Lactiplantibacillus plantarum
3 reactions and 7 genes.
The model file names no subsystems; reactions are grouped by the subsystem or pathway that their identifiers have in BiGG, VMH, KEGG or MetaCyc, so a group may be only a fragment of its pathway.

- NAD + 4-Hydroxy-5-phenyltetrahydro-1,3-oxazin-2-one <-> NADH + H+ + 5-Phenyl-1,3-oxazinane-2,4-dione in the cytosol. 4-hydroxy-5-phenyltetrahydro-1,3-oxazin-2-one:NAD+ oxidoreductase (EC 1.1.1.1), encoded by 1590_._618_._peg_._1013 or 1590_._618_._peg_._1014 or 1590_._618_._peg_._1486 or 1590_._618_._peg_._166 or 1590_._618_._peg_._3126 or 1590_._618_._peg_._757 or 1590_._618_._peg_._758.
- NADH + H+ + Aldophosphamide <-> NAD + Alcophosphamide in the cytosol. alcophosphamide:NAD+ oxidoreductase (EC 1.1.1.1), encoded by 1590_._618_._peg_._1013 or 1590_._618_._peg_._1014 or 1590_._618_._peg_._1486 or 1590_._618_._peg_._166 or 1590_._618_._peg_._3126 or 1590_._618_._peg_._757 or 1590_._618_._peg_._758.
- NAD + 2-Phenyl-1,3-propanediol monocarbamate <-> NADH + H+ + 3-Carbamoyl-2-phenylpropionaldehyde in the cytosol. 2-phenyl-1,3-propanediol monocarbamate:NAD+ oxidoreductase (EC 1.1.1.1), encoded by 1590_._618_._peg_._1013 or 1590_._618_._peg_._1014 or 1590_._618_._peg_._1486 or 1590_._618_._peg_._166 or 1590_._618_._peg_._3126 or 1590_._618_._peg_._757 or 1590_._618_._peg_._758.